Cardiolipin Biosynthesis CL(i-14:0/i-17:0/a-13:0/i-18:0)[rac] (PW477029)

Organism: Homo sapiens
Category: Metabolic

Reactions among these elements
1. Dihydroxyacetone phosphate + NADH => Glycerol 3-phosphate + NAD; catalyst: Glycerol-3-phosphate dehydrogenase [NAD(+)], cytoplasmic (GPD1)
2. Isotetradecanoyl-CoA + Glycerol 3-phosphate => Coenzyme A + LysoPA(i-14:0/0:0); catalyst: Glycerol-3-phosphate acyltransferase (GPAM)
3. LysoPA(i-14:0/0:0) + Isoheptadecanoyl-CoA => PA(i-14:0/i-17:0) + Coenzyme A; catalyst: 1-Acyl-sn-glycerol-3-phosphate acyltransferase epsilon (AGPAT5)
4. Cytidine triphosphate + PA(i-14:0/i-17:0) => Pyrophosphate + CDP-DG(i-14:0/i-17:0); catalyst: Phosphatidate cytidylyltransferase 2 (CDS2)
5. CDP-DG(i-14:0/i-17:0) + Glycerol 3-phosphate => PGP(i-14:0/i-17:0) + Cytidine monophosphate; catalyst: CDP-diacylglycerol--glycerol-3-phosphate 3-phosphatidyltransferase, mitochondrial (PGS1)

Proteins
Glycerol-3-phosphate dehydrogenase [NAD(+)], cytoplasmic (GPD1, P21695); 1-Acyl-sn-glycerol-3-phosphate acyltransferase epsilon (AGPAT5, Q9NUQ2); Phosphatidate cytidylyltransferase 2 (CDS2, O95674); CDP-diacylglycerol--glycerol-3-phosphate 3-phosphatidyltransferase, mitochondrial (PGS1, Q32NB8); Phosphatidylglycerophosphatase and protein-tyrosine phosphatase 1 (PTPMT1, Q8WUK0); Cardiolipin synthase (CRLS1, Q9UJA2); Glycerol-3-phosphate acyltransferase

Genes in the diagram
GPAM

Metabolites
CDP-DG(a-13:0/i-18:0); CDP-DG(i-14:0/i-17:0); Coenzyme A; Cytidine monophosphate; Cytidine triphosphate; Dihydroxyacetone phosphate; Glycerol 3-phosphate; Hydrogen Ion; Isoheptadecanoyl-CoA; Isotetradecanoyl-CoA; LysoPA(i-14:0/0:0); NAD; NADH; PA(i-14:0/i-17:0); PG(16:0/16:0); PGP(i-14:0/i-17:0); Phosphate; Pyrophosphate; Water

Summary
Cardiolipin (CL) is an important component of the inner mitochondrial membrane where it constitutes about 20% of the total lipid composition. It is essential for the optimal function of numerous enzymes that are involved in mitochondrial energy metabolism (Wikipedia). Cardiolipin biosynthesis occurs mainly in the mitochondria, but there also exists an alternative synthesis route for CDP-diacylglycerol that takes place in the endoplasmic reticulum. This second route may supplement this pathway. All membrane-localized enzymes are coloured dark green in the image. First, dihydroxyacetone phosphate (or glycerone phosphate) from glycolysis is used by the cytosolic enzyme glycerol-3-phosphate dehydrogenase [NAD(+)] to synthesize sn-glycerol 3-phosphate. Second, the mitochondrial outer membrane enzyme glycerol-3-phosphate acyltransferase esterifies an acyl-group to the sn-1 position of sn-glycerol 3-phosphate to form 1-acyl-sn-glycerol 3-phosphate (lysophosphatidic acid or LPA). Third, the enzyme 1-acyl-sn-glycerol-3-phosphate acyltransferase converts LPA into phosphatidic acid (PA or 1,2-diacyl-sn-glycerol 3-phosphate) by esterifying an acyl-group to the sn-2 position of the glycerol backbone. PA is then transferred to the inner mitochondrial membrane to continue cardiolipin synthesis. Fourth, magnesium-dependent phosphatidate cytidylyltransferase catalyzes the conversion of PA into CDP-diacylglycerol. Fifth, CDP-diacylglycerol--glycerol-3-phosphate 3-phosphatidyltransferase synthesizes phosphatidylglycerophosphate (PGP). Sixth, phosphatidylglycerophosphatase and protein-tyrosine phosphatase dephosphorylates PGP to form phosphatidylglycerol (PG). Last, cardiolipin synthase catalyzes the synthesis of cardiolipin by transferring a phosphatidyl group from a second CDP-diacylglycerol to PG. It requires a divalent metal cation cofactor.

References
PMID 16678169, PMID 21173190, PMID 22409430, PMID 18238778